Reactions with no subsystem in an organism or community that the file does not name
Subsystem of hypothetical_demethylation_iNovo (GLBRC/iNovo), a genome-scale metabolic model of an organism or community that the file does not name. It holds 59 reactions and 54 genes.

reaction | equation | compartment | EC | gene rule | PMID
A006: PHB hydroxyl attachment | p-Hydroxybenzoic acid + Oxygen + 2 H+ -> protocatechuic acid + water | cytosol | - | Saro_2436 | -
A005: PCA ring opening | protocatechuic acid + Oxygen -> H+ + 4-carboxy-2-hydroxymuconate-6-semialdehyde | cytosol | - | Saro_2812 and Saro_2813 | -
A004: CHMS conversion | 4-carboxy-2-hydroxymuconate-6-semialdehyde <-> 4-carboxy-2-hydroxymuconate-6-semialdehyde hemiacetal | cytosol | - | none (spontaneous) | -
A003: CHMS_hemiacetal to PDC | 4-carboxy-2-hydroxymuconate-6-semialdehyde hemiacetal + NADP+ -> NADPH + 2-pyrone-4,6-dicarboxylic acid | cytosol | - | Saro_2811 | -
A002: PDC to OMA | 2-pyrone-4,6-dicarboxylic acid + water -> (4 E)-oxalomesaconate | cytosol | - | Saro_2819 | -
A001: OMA degradation | (4 E)-oxalomesaconate + water -> Pyruvate + Oxaloacetate | cytosol | - | Saro_2819 and Saro_2814 and Saro_2817 | -
altR01699: fake pyruvate to acetyl-coa | Pyruvate + CoA -> Acetyl-CoA + Carbon dioxide + 2 H+ | cytosol | - | Saro_1908 or Saro_1909 or Saro_3558 or Saro_3559 or Saro_3741 or Saro_3742 or Saro_1946 or Saro_3560 or Saro_1178 or Saro_1945 | -
biomass | 6e-05 Pyridoxal phosphate + 6e-05 Ubiquinone-10 + 6e-05 FAD + 6e-05 Riboflavin + 6e-05 Biotinyl-5'-AMP + 0.148583 L-Methionine + 6e-05 Heme O + 0.0274 UDP-N-acetylmuramoyl-L-alanyl-D-glutamate + 6e-05 Glutathione + 7e-05 Zeaxanthin + 0.11866 Phosphatidylethanolamine + 0.00240708 Cardiolipin + 0.0678056 Phosphatidylglycerol + 5.9e-05 di-trans,poly-cis-Undecaprenyl diphosphate + 0.00959914 dATP + 0.518916 Glycine + 0.042 Spermidine + 0.05 5-Methyltetrahydrofolate + 0.404101 L-Arginine + 6e-05 S-Adenosyl-L-methionine + 0.30392 L-Proline + 0.066975 L-Cysteine + 0.127759 Histidine + 0.113126 Tyrosine + 0.0309341 UTP + 47.4426 ATP + 0.156463 Lysine + 3e-06 Succinyl-CoA + 5e-05 Acetyl-CoA + 0.0059 CoA + 0.003 alpha-D-Glucose 1-phosphate + 0.0641882 CTP + 0.0179155 dCTP + 0.00959914 dTTP + 0.0661216 GTP + 0.0179155 dGTP + 0.00959914 dADP + 0.001 Adenosine 5'-monophosphate + 6e-05 Thiamin diphosphate + 0.375961 L-glutamate + 0.133387 Asparagine + 0.256644 Serine + 0.0590956 Tryptophan + 0.29379 Threonine + 0.272403 L-isoleucine + 0.424363 L-valine + 0.516664 L-leucine + 0.191357 Phenylalanine + 0.284 Diphosphate + 0.0823779 Phosphatidylcholine + 0.0496 Tetradecanoic acid + 0.0496 Hexadecanoic acid + 0.0906 Octadecanoic acid + 0.00834 sphingoglycolipid + 47.41 water -> 47.41 ADP + 47.41 Orthophosphate | cytosol | - | nan | -
R08468: pyruvate:2-oxobutanoate acetaldehydetransferase | Pyruvate + alpha-ketobutyrate -> (S)-2-Aceto-2-hydroxybutanoate + Carbon dioxide | cytosol | - | Saro_2261 or Saro_2262 or Saro_2379 | -
A033: PCA to catechol | protocatechuic acid -> catechol + Carbon dioxide | cytosol | - | Saro_3877 | -
A011: Vanillic acid demethylation5 | 10-Formyltetrahydrofolate + water -> Tetrahydrofolate + Formate | cytosol | - | Saro_2862 | -
A031: CHMOD to gallic acid | 4-carboxy-2-hydroxy-6-methoxy-6-oxohexa-2,4-dienoate + Tetrahydrofolate -> 5-Methyltetrahydrofolate + gallic acid | cytosol | - | Saro_2861 or Saro_1872 | -
A008: Vanillic acid demethylation2 | 5-Methyltetrahydrofolate + NAD+ -> H+ + NADH + 5,10-Methylenetetrahydrofolate | cytosol | - | Saro_2860 | -
A032: Gallic acid to OMA | gallic acid + Oxygen -> (4 E)-oxalomesaconate | cytosol | - | (Saro_2812 and Saro_2813) or (Saro_1233 and Saro_1234) | -
A045: guaiacol demethylation | guaiacol + Tetrahydrofolate -> 5-Methyltetrahydrofolate + catechol | cytosol | - | unknown gene | -
A013: ferulate CoA ligase | ferulic acid + CoA + ATP -> H+ + feruloyl-CoA + Diphosphate + Adenosine 5'-monophosphate | cytosol | - | Saro_0674 | -
R11319: ADP:thiamin-diphosphate phosphotransferase | Thiamin diphosphate + ADP <-> Thiamin triphosphate + Adenosine 5'-monophosphate | cytosol | - | Saro_1270 | -
A014: ferulate hydratase | feruloyl-CoA + H+ + water -> Vanillin + Acetyl-CoA | cytosol | - | Saro_1669 | -
A012: vanillin dehydrogenase | Vanillin + water + NAD+ -> vanillic acid + NADH + H+ | cytosol | - | Saro_1668 | -
altA007: Vanillic acid demethylation1 | vanillic acid + Oxygen -> Formate + protocatechuic acid | cytosol | - | Saro_2861 | -
A020: VAA-CoA to VA | vanilloyl acetic acid + CoA -> vanilloyl acetic acid CoA | cytosol | - | unknown gene | -
A019: VAA to VAA-CoA | vanilloyl acetic acid CoA -> vanillic acid + Acetyl-CoA | cytosol | - | unknown gene | -
A027: rxn1 | SR-GGE + NAD+ -> R-MPHPV + NADH | cytosol | - | Saro_0794 | -
A025: S-MPHPV to R-GS-HPV | R-MPHPV + Glutathione + H+ -> beta-S-glutathione-S-hydroxypropiovanillone + guaiacol | cytosol | - | Saro_2405 and Saro_2873 and Saro_2872 | -
A024: S-GS-HPV to HPV | beta-S-glutathione-S-hydroxypropiovanillone + Glutathione -> B-hydroxypropiovanillone + glutathione disulfide + H+ | cytosol | - | Saro_2595 | -
A028: rxn2 | RS-GGE + NAD+ -> S-MPHPV + NADH | cytosol | - | Saro_0205 or Saro_0793 | -
A026: S-MPHPV to R-GS-HPV | S-MPHPV + Glutathione + H+ -> beta-R-glutathione-S-hydroxypropiovanillone + guaiacol | cytosol | - | Saro_2091 and Saro_2865 | -
A023: R-GS-HPV to HPV | beta-R-glutathione-S-hydroxypropiovanillone + Glutathione -> B-hydroxypropiovanillone + glutathione disulfide + H+ | cytosol | - | Saro_2595 | -
A029: rxn3 | RR-GGE + NAD+ -> R-MPHPV + NADH | cytosol | - | Saro_0205 or Saro_0793 | -
A030: rxn4 | SS-GGE + NAD+ -> S-MPHPV + NADH | cytosol | - | Saro_0794 | -
A035: G-diketone reduction | G-diketone + NADH + H+ -> GP-2 + NAD+ | cytosol | - | ligLNDO | -
A036: GP isomerization | GP-1 <-> GP-2 | cytosol | - | none (spontaneous) | -
A037: GP reduction | GP-1 + NADH + H+ -> NAD+ + GD | cytosol | - | ligL | -
A038: GD to vanillin | GD -> Vanillin + Acetaldehyde + 2 H+ | cytosol | - | unknown gene | -
A039: S-diketone reduction | S-diketone + NADH + H+ -> SP-2 + NAD+ | cytosol | - | ligLNDO | -
A040: SP isomerization | SP-1 <-> SP-2 | cytosol | - | none (spontaneous) | -
A041: SP reduction | SP-1 + NADH + H+ -> NAD+ + SD | cytosol | - | ligL | -
A042: SD to vanillin | SD -> Syringaldehyde + Acetaldehyde + 2 H+ | cytosol | - | unknown gene | -
A034: syringaldehyde dehydrogenase | Syringaldehyde + water + NAD+ -> syringic acid + NADH + H+ | cytosol | - | Saro_1668 | -
altA018: SA to 3-MGA | syringic acid + Oxygen -> Formate + 3-methylgallate | cytosol | - | Saro_2404 | -
A017: 3-MGA to CHMOD | 3-methylgallate + Oxygen -> 4-carboxy-2-hydroxy-6-methoxy-6-oxohexa-2,4-dienoate | cytosol | - | Saro_2812 and Saro_2813 | -
A015: CHMOD to PDC | 4-carboxy-2-hydroxy-6-methoxy-6-oxohexa-2,4-dienoate -> 2-pyrone-4,6-dicarboxylic acid + Methanol | cytosol | - | none (spontaneous) | -
A016: CHMOD to OMA | 4-carboxy-2-hydroxy-6-methoxy-6-oxohexa-2,4-dienoate + water -> (4 E)-oxalomesaconate + Methanol | cytosol | - | Saro_2864 and Saro_2865 | -
altEC34164: Peptidoglycan synthesis | 10 Undecaprenyl-diphospho-N-acetylmuramoyl-(N-acetylglucosamine)-L-alanyl-D-glutamyl-meso-2,6-diaminopimeloyl-D-alanyl-D-alanine -> Peptidoglycan | cytosol | - | Saro_3043 or Saro_2316 or Saro_3329 or Saro_2131 or Saro_1127 or Saro_1942 | -
R00138: Triphosphate phosphohydrolase | Triphosphate + water <-> Diphosphate + Orthophosphate | cytosol | - | none (spontaneous) | -
R00276: Carbon-monoxide:oxygen oxidoreductase | Carbon dioxide + Hydrogen peroxide <-> Carbon monoxide + water + Oxygen | cytosol | - | unknown gene | -
R00383: acyl-CoA synthesis | Acyl-CoA + water + H+ <-> CoA + octanoic acid | cytosol | - | unknown gene | -
R01158: L-histidinol:NAD+ oxidoreductase | L-histidinol + 2 NAD+ + water -> Histidine + 2 NADH + 2 H+ | cytosol | - | Saro_2920 | -
R02508: unnamed3 | O-Succinyl-L-homoserine + L-Cysteine -> L-Cystathionine + Succinate | cytosol | - | Saro_2665 | -
ETC2: Succinate dehydrogense/fumarate reductase | Succinate + Ubiquinone-10 -> Fumarate + Ubiquinone-10, reduced | cytosol | - | unknown gene | -
R05431: carotenoid beta-end group lyase2 | Lycopene -> gamma-Carotene | cytosol | - | Saro_1817 | -
R09748: FADH2:NAD+ oxidoreductase | FAD + NADH + H+ -> FADH2 + NAD+ | cytosol | - | unknown gene | -
s01: spontaneous1 | L-Glutamate 5-semialdehyde <-> water + (S)-1-Pyrroline-5-carboxylate | cytosol | - | unknown gene | -
s02: L to D glutamate | L-glutamate <-> D-Glutamate | cytosol | - | none (spontaneous) | -
s03: spontaneous2 | 4 Glycolaldehyde + Ammonia + 2 H+ -> Pyridoxine + 5 water | cytosol | - | unknown gene | -
s04: convert "generic fatty acid" to pantetheine 4'-phosphate | Pantetheine 4'-phosphate + Acyl-carrier protein + Carbon dioxide <-> Generic fatty acid | cytosol | - | nan | -
SL01: sphingolipid biosynthesis | Octadecanoic acid + Serine -> base sphingolipid | cytosol | - | unknown gene | -
SL02: ceramide biosynthesis | base sphingolipid + Hexadecanoyl-[acp] -> base ceramide | cytosol | - | unknown gene | -
SL03: sphingoglycolipid biosynthesis | base ceramide + UDP-glucose -> sphingoglycolipid + UDP | cytosol | - | unknown gene | -

Genes: Saro_2819, Saro_2814, Saro_2817, Saro_2811, Saro_2812, Saro_2813, Saro_2436, Saro_2861, Saro_2860, Saro_2862, Saro_1668, Saro_0674, Saro_1669, Saro_2864, Saro_2865, Saro_2404, Saro_2595, Saro_2405, Saro_2873, Saro_2872, Saro_2091, Saro_0794, Saro_0205, Saro_0793, Saro_1872, Saro_1233, Saro_1234, Saro_3877, ligLNDO, ligL, Saro_3043, Saro_2316, Saro_3329, Saro_2131, Saro_1127, Saro_1942, Saro_1908, Saro_1909, Saro_3558, Saro_3559, Saro_3741, Saro_3742, Saro_1946, Saro_3560, Saro_1178, Saro_1945, nan, Saro_2920, Saro_2665, Saro_1817, Saro_2261, Saro_2262, Saro_2379, Saro_1270